AGORA2 Acinetobacter sp ATCC 27244: Glycerophospholipid metabolism (part 1 of 2)
Organism: Acinetobacter sp ATCC 27244
181 reactions and 26 genes.

reaction | equation | compartment | EC | gene rule | PMID
AIHPDCOATA: 14-methyl-hexa-decanoyl-ACP[acyl-carrier-protein] transferase | 14-methyl-hexa-decanoyl-ACP + CoA <=> acyl carrier protein + fa12coa,Anteiso-C17:0 CoA Anteisoheptadecanoyl-CoA | cytosol | 2.3.1.180 | HMPREF0023_RS08280 | -
2MBCOATA: 2-methylbutanoyl-CoA[acyl-carrier-protein] transferase | 2-methylbutanoyl-CoA(4-) + acyl carrier protein <=> 2-methylbutanoyl-ACP,2-methylbutyryl-ACP + CoA | cytosol | 2.3.1.180 | HMPREF0023_RS08280 | -
AIPDCOATA: 12-methyl-tetra-decanoyl-ACP[acyl-carrier-protein] transferase | 12-methyl-tetra-decanoyl-ACP + CoA <=> acyl carrier protein + fa4coa,Anteiso-C15:0 CoA Anteisopentadecanoyl-CoA | cytosol | 2.3.1.180 | HMPREF0023_RS08280 | -
IBCOATA: 2-methylpropionyl-CoA[acyl-carrier-protein] transferase | acyl carrier protein + isobutyryl-CoA(4-) <=> 2-methylpropionyl-ACP,isobutyryl-ACP + CoA | cytosol | 2.3.1.180 | HMPREF0023_RS08280 | -
IHDCOATA: 14-methyl-pentadecanoyl-ACP[acyl-carrier-protein] transferase | 14-methyl-pentadecanoyl-ACP + CoA <=> acyl carrier protein + fa6coa,Iso-C16:0 CoA Isohexadecanoyl-CoA | cytosol | 2.3.1.180 | HMPREF0023_RS08280 | -
IHPDCOATA: 15-methyl-hexa-decanoyl-ACP[acyl-carrier-protein] transferase | 15-methyl-hexa-decanoyl-ACP + CoA <=> acyl carrier protein + fa11coa, Iso-C17:0 CoA Isoheptadecanoyl-CoA | cytosol | 2.3.1.180 | HMPREF0023_RS08280 | -
IPDCOATA: 13-methyl-tetra-decanoyl-ACP[acyl-carrier-protein] transferase | 13-methyl-tetra-decanoyl-ACP + CoA <=> acyl carrier protein + fa3coa,Iso-C15:0 CoA Isopentadecanoyl-CoA | cytosol | 2.3.1.180 | HMPREF0023_RS08280 | -
ITDCOATA: 12-methyl-tridecanoyl-ACP[acyl-carrier-protein] transferase | 12-methyl-tridecanoyl-ACP + CoA <=> acyl carrier protein + fa1coa,Iso-C14:0 CoA Isotetradecanoyl-CoA | cytosol | 2.3.1.180 | HMPREF0023_RS08280 | -
IVCOATA: 3-methylbutanoyl-CoA[acyl-carrier-protein] transferase | acyl carrier protein + Isovaleryl-CoA <=> 3-methylbutanoyl-ACP,isovaleryl-ACP + CoA | cytosol | 2.3.1.180 | HMPREF0023_RS08280 | -
PMTCOATA: hexadecanoyl-ACP[acyl-carrier-protein] transferase | CoA + Palmitoyl-ACP (n-C16:0ACP) <=> acyl carrier protein + Palmitoyl-CoA (n-C16:0CoA) | cytosol | 2.3.1.180 | HMPREF0023_RS08280 | -
STCOATA: stearyl-ACP[acyl-carrier-protein] transferase | CoA + Octadecanoyl-ACP (n-C18:0ACP) <=> acyl carrier protein + Stearoyl-CoA (n-C18:0CoA) | cytosol | 2.3.1.180 | HMPREF0023_RS08280 | -
TDCOATA: tetradecanoyl-ACP[acyl-carrier-protein] transferase | CoA + Myristoyl-ACP (n-C14:0ACP) <=> acyl carrier protein + Tetradecanoyl-CoA (n-C14:0CoA) | cytosol | 2.3.1.180 | HMPREF0023_RS08280 | -
ACOAAGPAT140: myristoyl-1-acylglycerol-3-phosphate O-acyltransferase | 1-tetradecanoyl-sn-glycerol 3-phosphate + Tetradecanoyl-CoA (n-C14:0CoA) => CoA + 1,2-ditetradecanoyl-sn-glycerol 3-phosphate | cytosol | 2.3.1.51 | HMPREF0023_RS07130 or HMPREF0023_RS03870 | -
DASYN140: CDP-diacylglycerol synthetase (n-C14:0) | CTP + H+ + 1,2-ditetradecanoyl-sn-glycerol 3-phosphate => CDP-1,2-ditetradecanoylglycerol + Diphosphate | cytosol | 2.7.7.41 | HMPREF0023_RS05860 | -
PGSA140: Phosphatidylglycerol synthase (n-C14:0) | CDP-1,2-ditetradecanoylglycerol + Glycerol 3-phosphate => CMP + H+ + Phosphatidylglycerophosphate (ditetradecanoyl, n-C14:0) | cytosol | 2.7.8.5 | HMPREF0023_RS12580 | -
PGPP140: phosphatidylglycerol phosphate phosphatase (n-C14:0) | H2O + Phosphatidylglycerophosphate (ditetradecanoyl, n-C14:0) => Phosphatidylglycerol (ditetradecanoyl, n-C14:0) + phosphate | cytosol | 3.1.3.27 | HMPREF0023_RS10775 | -
CLPNS140: myristoyl-cardiolipin synthase | 2 Phosphatidylglycerol (ditetradecanoyl, n-C14:0) <=> cardiolipin (tetratetradecanoyl, n-C14:0) + Glycerol | cytosol | 2.7.8.- | HMPREF0023_RS15185 or HMPREF0023_RS03875 | -
CLPNS160: palmitoyl-cardiolipin synthase | 2 Phosphatidylglycerol (dihexadecanoyl, n-C16:0) <=> cardiolipin (tetrahexadecanoyl, n-C16:0) + Glycerol | cytosol | 2.7.8.- | HMPREF0023_RS03875 or HMPREF0023_RS15185 | -
CLPNS180: stearoyl-cardiolipin synthase | 2 Phosphatidylglycerol (dioctadecanoyl, n-C18:0) <=> cardiolipin (tetraoctadecanoyl, n-C18:0) + Glycerol | cytosol | 2.7.8.- | HMPREF0023_RS15185 or HMPREF0023_RS03875 | -
CLPNSAI15: anteisopentadecanoyl-cardiolipin synthase | 2 Phosphatidylglycerol (12-methyl-tetradecanoyl, anteiso-C15) <=> cardiolipin (12-methyl-tetradecanoyl, anteiso-C15) + Glycerol | cytosol | 2.7.8.- | HMPREF0023_RS03875 or HMPREF0023_RS15185 | -
CLPNSAI17: anteisoheptadecanoyl-cardiolipin synthase | 2 Phosphatidylglycerol (14-methyl-hexadecanoyl, anteiso-C17) <=> cardiolipin (14-methyl-hexadecanoyl, anteiso-C17) + Glycerol | cytosol | 2.7.8.- | HMPREF0023_RS03875 or HMPREF0023_RS15185 | -
CLPNSI14: isotetradecanoyl-cardiolipin synthase | 2 Phosphatidylglycerol (12-methyltridecanoyl, iso-C14) <=> cardiolipin (12-methyl-tridecanoyl, iso-C14) + Glycerol | cytosol | 2.7.8.- | HMPREF0023_RS03875 or HMPREF0023_RS15185 | -
CLPNSI15: isopentadecanoyl-cardiolipin synthase | 2 Phosphatidylglycerol (13-methyltetradecanoyl, iso-C15) <=> cardiolipin (13-methyl-tetradecanoyl, iso-C15) + Glycerol | cytosol | 2.7.8.- | HMPREF0023_RS15185 or HMPREF0023_RS03875 | -
CLPNSI16: isohexadecanoyl-cardiolipin synthase | 2 Phosphatidylglycerol (14-methylpentadecanoyl, iso-C16) <=> cardiolipin (14-methyl-pentadecanoyl, iso-C16) + Glycerol | cytosol | 2.7.8.- | HMPREF0023_RS03875 or HMPREF0023_RS15185 | -
CLPNSI17: isoheptadecanoyl-cardiolipin synthase | 2 Phosphatidylglycerol (15-methyl-hexadecanoyl, iso-C17) <=> cardiolipin (15-methyl-hexadecanoyl, iso-C17) + Glycerol | cytosol | 2.7.8.- | HMPREF0023_RS03875 or HMPREF0023_RS15185 | -
GLYK: Glycerol Kinase | ATP + Glycerol => ADP + Glycerol 3-phosphate + H+ | cytosol | 2.7.1.30 | HMPREF0023_RS00455 | -
G3PAT120: glycerol-3-phosphate acyltransferase (C12:0) | Dodecanoyl-ACP (n-C12:0ACP) + Glycerol 3-phosphate => 1-acyl-sn-glycerol 3-phosphate(2-) + acyl carrier protein | cytosol | 2.3.1.15 | HMPREF0023_RS03335 | -
AGPAT120: 1-tetradecanoyl-sn-glycerol 3-phosphate O-acyltransferase (n-C12:0) | 1-acyl-sn-glycerol 3-phosphate(2-) + Dodecanoyl-ACP (n-C12:0ACP) => acyl carrier protein + 1,2-didodecanoyl-sn-glycerol 3-phosphate | cytosol | 2.3.1.51 | HMPREF0023_RS03870 or HMPREF0023_RS07130 | -
DASYN120: CDP-diacylglycerol synthetase (n-C12:0) | CTP + H+ + 1,2-didodecanoyl-sn-glycerol 3-phosphate => CDP-1,2-didodecanoylglycerol + Diphosphate | cytosol | 2.7.7.41 | HMPREF0023_RS05860 | -
PGSA120: Phosphatidylglycerol synthase (n-C12:0) | CDP-1,2-didodecanoylglycerol + Glycerol 3-phosphate => CMP + H+ + Phosphatidylglycerophosphate (didodecanoyl, n-C12:0) | cytosol | 2.7.8.5 | HMPREF0023_RS12580 | -
PGPP120: phosphatidylglycerol phosphate phosphatase (n-C14:0) | H2O + Phosphatidylglycerophosphate (didodecanoyl, n-C12:0) => Phosphatidylglycerol (didodecanoyl, n-C12:0) + phosphate | cytosol | 3.1.3.27 | HMPREF0023_RS10775 | -
PSSA120: Phosphatidylserine syntase (n-C12:0) | CDP-1,2-didodecanoylglycerol + L-serine => CMP + H+ + phosphatidylserine (didodecanoyl, n-C12:0) | cytosol | 2.7.8.8 | HMPREF0023_RS13425 | -
PSD120: Phosphatidylserine decarboxylase (n-C12:0) | H+ + phosphatidylserine (didodecanoyl, n-C12:0) => CO2 + phosphatidylethanolamine (didodecanoyl, n-C12:0) | cytosol | 4.1.1.65 | HMPREF0023_RS10835 | -
LPLIPAL1A120: Lysophospholipase L1 (2-acylglycerophosphotidate, n-C12:0) | 1-acyl-sn-glycerol 3-phosphate(2-) + H2O => laurate + Glycerol 3-phosphate + H+ | cytosol | 3.1.1.5 | HMPREF0023_RS06085 or HMPREF0023_RS01240 or HMPREF0023_RS01935 or HMPREF0023_RS01735 | -
G3PAT140: glycerol-3-phosphate acyltransferase (C14:0) | Glycerol 3-phosphate + Myristoyl-ACP (n-C14:0ACP) => 1-tetradecanoyl-sn-glycerol 3-phosphate + acyl carrier protein | cytosol | 2.3.1.15 | HMPREF0023_RS03335 | -
AGPAT140: 1-tetradecanoyl-sn-glycerol 3-phosphate O-acyltransferase (n-C14:0) | 1-tetradecanoyl-sn-glycerol 3-phosphate + Myristoyl-ACP (n-C14:0ACP) => acyl carrier protein + 1,2-ditetradecanoyl-sn-glycerol 3-phosphate | cytosol | 2.3.1.51 | HMPREF0023_RS03870 or HMPREF0023_RS07130 | -
LPLIPAL1A140: Lysophospholipase L1 (2-acylglycerophosphotidate, n-C14:0) | 1-tetradecanoyl-sn-glycerol 3-phosphate + H2O => Glycerol 3-phosphate + H+ + tetradecanoate (n-C14:0) | cytosol | 3.1.1.5 | HMPREF0023_RS01735 or HMPREF0023_RS01935 or HMPREF0023_RS01240 or HMPREF0023_RS06085 | -
G3PAT141: glycerol-3-phosphate acyltransferase (C14:1) | Glycerol 3-phosphate + cis-tetradec-7-enoyl-[acyl-carrier protein] (n-C14:1) => 1-tetradec-7-enoyl-sn-glycerol 3-phosphate + acyl carrier protein | cytosol | 2.3.1.15 | HMPREF0023_RS03335 | -
AGPAT141: 1-tetradec-7-enoyl-sn-glycerol 3-phosphate O-acyltransferase (n-C14:1) | 1-tetradec-7-enoyl-sn-glycerol 3-phosphate + cis-tetradec-7-enoyl-[acyl-carrier protein] (n-C14:1) => acyl carrier protein + 1,2-ditetradec-7-enoyl-sn-glycerol 3-phosphate | cytosol | 2.3.1.51 | HMPREF0023_RS03870 or HMPREF0023_RS07130 | -
DASYN141: CDP-diacylglycerol synthetase (n-C14:1) | CTP + H+ + 1,2-ditetradec-7-enoyl-sn-glycerol 3-phosphate => CDP-1,2-ditetradec-7-enoylglycerol + Diphosphate | cytosol | 2.7.7.41 | HMPREF0023_RS05860 | -
PGSA141: Phosphatidylglycerol synthase (n-C14:1) | CDP-1,2-ditetradec-7-enoylglycerol + Glycerol 3-phosphate => CMP + H+ + Phosphatidylglycerophosphate (ditetradec-7-enoyl, n-C14:1) | cytosol | 2.7.8.5 | HMPREF0023_RS12580 | -
PGPP141: phosphatidylglycerol phosphate phosphatase (n-C14:1) | H2O + Phosphatidylglycerophosphate (ditetradec-7-enoyl, n-C14:1) => Phosphatidylglycerol (ditetradec-7-enoyl, n-C14:1) + phosphate | cytosol | 3.1.3.27 | HMPREF0023_RS10775 | -
PSSA141: Phosphatidylserine syntase (n-C14:1) | CDP-1,2-ditetradec-7-enoylglycerol + L-serine => CMP + H+ + phosphatidylserine (ditetradec-7-enoyl, n-C14:1) | cytosol | 2.7.8.8 | HMPREF0023_RS13425 | -
PSD141: Phosphatidylserine decarboxylase (n-C14:1) | H+ + phosphatidylserine (ditetradec-7-enoyl, n-C14:1) => CO2 + phosphatidylethanolamine (ditetradec-7-enoyl, n-C14:1) | cytosol | 4.1.1.65 | HMPREF0023_RS10835 | -
LPLIPAL1A141: Lysophospholipase L1 (2-acylglycerophosphotidate, n-C14:1) | 1-tetradec-7-enoyl-sn-glycerol 3-phosphate + H2O => Glycerol 3-phosphate + H+ + tetradecenoate (n-C14:1) | cytosol | 3.1.1.5 | HMPREF0023_RS01735 or HMPREF0023_RS01935 or HMPREF0023_RS01240 or HMPREF0023_RS06085 | -
G3PAT160: glycerol-3-phosphate acyltransferase (C16:0) | Glycerol 3-phosphate + Palmitoyl-ACP (n-C16:0ACP) => 1-hexadecanoyl-sn-glycerol 3-phosphate + acyl carrier protein | cytosol | 2.3.1.15 | HMPREF0023_RS03335 | -
ACOAAGPAT160: palmitoyl-1-acylglycerol-3-phosphate O-acyltransferase | 1-hexadecanoyl-sn-glycerol 3-phosphate + Palmitoyl-CoA (n-C16:0CoA) => CoA + 1,2-dihexadecanoyl-sn-glycerol 3-phosphate | cytosol | 2.3.1.51 | HMPREF0023_RS03870 or HMPREF0023_RS07130 | -
DASYN160: CDP-diacylglycerol synthetase (n-C16:0) | CTP + H+ + 1,2-dihexadecanoyl-sn-glycerol 3-phosphate => CDP-1,2-dihexadecanoylglycerol + Diphosphate | cytosol | 2.7.7.41 | HMPREF0023_RS05860 | -
PGSA160: Phosphatidylglycerol synthase (n-C16:0) | CDP-1,2-dihexadecanoylglycerol + Glycerol 3-phosphate => CMP + H+ + Phosphatidylglycerophosphate (dihexadecanoyl, n-C16:0) | cytosol | 2.7.8.5 | HMPREF0023_RS12580 | -
PGPP160: phosphatidylglycerol phosphate phosphatase (n-C16:0) | H2O + Phosphatidylglycerophosphate (dihexadecanoyl, n-C16:0) => Phosphatidylglycerol (dihexadecanoyl, n-C16:0) + phosphate | cytosol | 3.1.3.27 | HMPREF0023_RS10775 | -
PSSA160: Phosphatidylserine syntase (n-C16:0) | CDP-1,2-dihexadecanoylglycerol + L-serine => CMP + H+ + phosphatidylserine (dihexadecanoyl, n-C16:0) | cytosol | 2.7.8.8 | HMPREF0023_RS13425 | -
PSD160: Phosphatidylserine decarboxylase (n-C16:0) | H+ + phosphatidylserine (dihexadecanoyl, n-C16:0) => CO2 + phosphatidylethanolamine (dihexadecanoyl, n-C16:0) | cytosol | 4.1.1.65 | HMPREF0023_RS10835 | -
AGPAT160: 1-hexadecanoyl-sn-glycerol 3-phosphate O-acyltransferase (n-C16:0) | 1-hexadecanoyl-sn-glycerol 3-phosphate + Palmitoyl-ACP (n-C16:0ACP) => acyl carrier protein + 1,2-dihexadecanoyl-sn-glycerol 3-phosphate | cytosol | 2.3.1.51 | HMPREF0023_RS07130 or HMPREF0023_RS03870 | -
LPLIPAL1A160: Lysophospholipase L1 (2-acylglycerophosphotidate, n-C16:0) | 1-hexadecanoyl-sn-glycerol 3-phosphate + H2O => Glycerol 3-phosphate + H+ + Hexadecanoate (n-C16:0) | cytosol | 3.1.1.5 | HMPREF0023_RS01735 or HMPREF0023_RS06085 or HMPREF0023_RS01935 or HMPREF0023_RS01240 | -
G3PAT161: glycerol-3-phosphate acyltransferase (C16:1) | Glycerol 3-phosphate + cis-hexadec-9-enoyl-[acyl-carrier protein] (n-C16:1) => 1-hexadec-9-enoyl-sn-glycerol 3-phosphate + acyl carrier protein | cytosol | 2.3.1.15 | HMPREF0023_RS03335 | -
AGPAT161: 1-hexadec-7-enoyl-sn-glycerol 3-phosphate O-acyltransferase (n-C16:1) | 1-hexadec-9-enoyl-sn-glycerol 3-phosphate + cis-hexadec-9-enoyl-[acyl-carrier protein] (n-C16:1) => acyl carrier protein + 1,2-dihexadec-9-enoyl-sn-glycerol 3-phosphate | cytosol | 2.3.1.51 | HMPREF0023_RS07130 or HMPREF0023_RS03870 | -
DASYN161: CDP-diacylglycerol synthetase (n-C16:1) | CTP + H+ + 1,2-dihexadec-9-enoyl-sn-glycerol 3-phosphate => CDP-1,2-dihexadec-9-enoylglycerol + Diphosphate | cytosol | 2.7.7.41 | HMPREF0023_RS05860 | -
PGSA161: Phosphatidylglycerol synthase (n-C16:1) | CDP-1,2-dihexadec-9-enoylglycerol + Glycerol 3-phosphate => CMP + H+ + Phosphatidylglycerophosphate (dihexadec-9-enoyl, n-C16:1) | cytosol | 2.7.8.5 | HMPREF0023_RS12580 | -
PGPP161: phosphatidylglycerol phosphate phosphatase (n-C16:1) | H2O + Phosphatidylglycerophosphate (dihexadec-9-enoyl, n-C16:1) => Phosphatidylglycerol (dihexadec-9-enoyl, n-C16:1) + phosphate | cytosol | 3.1.3.27 | HMPREF0023_RS10775 | -
PSSA161: Phosphatidylserine syntase (n-C16:1) | CDP-1,2-dihexadec-9-enoylglycerol + L-serine => CMP + H+ + phosphatidylserine (dihexadec-9-enoyl, n-C16:1) | cytosol | 2.7.8.8 | HMPREF0023_RS13425 | -
PSD161: Phosphatidylserine decarboxylase (n-C16:1) | H+ + phosphatidylserine (dihexadec-9-enoyl, n-C16:1) => CO2 + phosphatidylethanolamine (dihexadec-9enoyl, n-C16:1) | cytosol | 4.1.1.65 | HMPREF0023_RS10835 | -
LPLIPAL1A161: Lysophospholipase L1 (2-acylglycerophosphotidate, n-C16:1) | 1-hexadec-9-enoyl-sn-glycerol 3-phosphate + H2O => Glycerol 3-phosphate + H+ + Hexadecenoate (n-C16:1) | cytosol | 3.1.1.5 | HMPREF0023_RS01240 or HMPREF0023_RS01935 or HMPREF0023_RS06085 or HMPREF0023_RS01735 | -
G3PAT180: glycerol-3-phosphate acyltransferase (C18:0) | Glycerol 3-phosphate + Octadecanoyl-ACP (n-C18:0ACP) => 1-octadecanoyl-sn-glycerol 3-phosphate + acyl carrier protein | cytosol | 2.3.1.15 | HMPREF0023_RS03335 | -
ACOAAGPAT180: stearoyl-1-acylglycerol-3-phosphate O-acyltransferase | 1-octadecanoyl-sn-glycerol 3-phosphate + Stearoyl-CoA (n-C18:0CoA) => CoA + 1,2-dioctadecanoyl-sn-glycerol 3-phosphate | cytosol | 2.3.1.51 | HMPREF0023_RS07130 or HMPREF0023_RS03870 | -
DASYN180: CDP-diacylglycerol synthetase (n-C18:0) | CTP + H+ + 1,2-dioctadecanoyl-sn-glycerol 3-phosphate => CDP-1,2-dioctadecanoylglycerol + Diphosphate | cytosol | 2.7.7.41 | HMPREF0023_RS05860 | -
PGSA180: Phosphatidylglycerol synthase (n-C18:0) | CDP-1,2-dioctadecanoylglycerol + Glycerol 3-phosphate => CMP + H+ + Phosphatidylglycerophosphate (dioctadecanoyl, n-C18:0) | cytosol | 2.7.8.5 | HMPREF0023_RS12580 | -
PGPP180: phosphatidylglycerol phosphate phosphatase (n-C18:0) | H2O + Phosphatidylglycerophosphate (dioctadecanoyl, n-C18:0) => Phosphatidylglycerol (dioctadecanoyl, n-C18:0) + phosphate | cytosol | 3.1.3.27 | HMPREF0023_RS10775 | -
PSSA180: Phosphatidylserine syntase (n-C18:0) | CDP-1,2-dioctadecanoylglycerol + L-serine => CMP + H+ + phosphatidylserine (dioctadecanoyl, n-C18:0) | cytosol | 2.7.8.8 | HMPREF0023_RS13425 | -
PSD180: Phosphatidylserine decarboxylase (n-C18:0) | H+ + phosphatidylserine (dioctadecanoyl, n-C18:0) => CO2 + phosphatidylethanolamine (dioctadecanoyl, n-C18:0) | cytosol | 4.1.1.65 | HMPREF0023_RS10835 | -
AGPAT180: 1-octadecanoyl-sn-glycerol 3-phosphate O-acyltransferase (n-C18:0) | 1-octadecanoyl-sn-glycerol 3-phosphate + Octadecanoyl-ACP (n-C18:0ACP) => acyl carrier protein + 1,2-dioctadecanoyl-sn-glycerol 3-phosphate | cytosol | 2.3.1.51 | HMPREF0023_RS07130 or HMPREF0023_RS03870 | -
LPLIPAL1A180: Lysophospholipase L1 (2-acylglycerophosphotidate, n-C18:0) | 1-octadecanoyl-sn-glycerol 3-phosphate + H2O => Glycerol 3-phosphate + H+ + octadecanoate (n-C18:0) | cytosol | 3.1.1.5 | HMPREF0023_RS01735 or HMPREF0023_RS01240 or HMPREF0023_RS01935 or HMPREF0023_RS06085 | -
G3PAT181: glycerol-3-phosphate acyltransferase (C18:1) | Glycerol 3-phosphate + cis-octadec-11-enoyl-[acyl-carrier protein] (n-C18:1) => 1-octadec-11-enoyl-sn-glycerol 3-phosphate + acyl carrier protein | cytosol | 2.3.1.15 | HMPREF0023_RS03335 | -
AGPAT181: 1-octadec-7-enoyl-sn-glycerol 3-phosphate O-acyltransferase (n-C18:1) | 1-octadec-11-enoyl-sn-glycerol 3-phosphate + cis-octadec-11-enoyl-[acyl-carrier protein] (n-C18:1) => acyl carrier protein + 1,2-dioctadec-11-enoyl-sn-glycerol 3-phosphate | cytosol | 2.3.1.51 | HMPREF0023_RS03870 or HMPREF0023_RS07130 | -
DASYN181: CDP-diacylglycerol synthetase (n-C18:1) | CTP + H+ + 1,2-dioctadec-11-enoyl-sn-glycerol 3-phosphate => CDP-1,2-dioctadec-11-enoylglycerol + Diphosphate | cytosol | 2.7.7.41 | HMPREF0023_RS05860 | -
PGSA181: Phosphatidylglycerol synthase (n-C18:1) | CDP-1,2-dioctadec-11-enoylglycerol + Glycerol 3-phosphate => CMP + H+ + Phosphatidylglycerophosphate (dioctadec-11-enoyl, n-C18:1) | cytosol | 2.7.8.5 | HMPREF0023_RS12580 | -
PGPP181: phosphatidylglycerol phosphate phosphatase (n-C18:1) | H2O + Phosphatidylglycerophosphate (dioctadec-11-enoyl, n-C18:1) => Phosphatidylglycerol (dioctadec-11-enoyl, n-C18:1) + phosphate | cytosol | 3.1.3.27 | HMPREF0023_RS10775 | -
PSSA181: Phosphatidylserine syntase (n-C18:1) | CDP-1,2-dioctadec-11-enoylglycerol + L-serine => CMP + H+ + phosphatidylserine (dioctadec-11-enoyl, n-C18:1) | cytosol | 2.7.8.8 | HMPREF0023_RS13425 | -
PSD181: Phosphatidylserine decarboxylase (n-C18:1) | H+ + phosphatidylserine (dioctadec-11-enoyl, n-C18:1) => CO2 + phosphatidylethanolamine (dioctadec-11-enoyl, n-C18:1) | cytosol | 4.1.1.65 | HMPREF0023_RS10835 | -
LPLIPAL1A181: Lysophospholipase L1 (2-acylglycerophosphotidate, n-C18:1) | 1-octadec-11-enoyl-sn-glycerol 3-phosphate + H2O => Glycerol 3-phosphate + H+ + octadecenoate (n-C18:1) | cytosol | 3.1.1.5 | HMPREF0023_RS01735 or HMPREF0023_RS01935 or HMPREF0023_RS01240 or HMPREF0023_RS06085 | -
G3PATAI15: anteisopentadecanoyl-glycerol-3-phosphate O-acyltransferase | fa4coa,Anteiso-C15:0 CoA Anteisopentadecanoyl-CoA + Glycerol 3-phosphate + H+ => 1-anteisopentadecanoyl-sn-glycerol 3-phosphate (12-methyl-tetradecanoyl, anteiso-C15) + CoA | cytosol | 2.3.1.15 | HMPREF0023_RS03335 | -
ACOAAGPATAI15: anteisopentadecanoyl-1-acylglycerol-3-phosphate O-acyltransferase | 1-anteisopentadecanoyl-sn-glycerol 3-phosphate (12-methyl-tetradecanoyl, anteiso-C15) + fa4coa,Anteiso-C15:0 CoA Anteisopentadecanoyl-CoA => CoA + H+ + 1,2-dianteisopentadecanoyl-sn-glycerol 3-phosphate (12-methyl-tetradecanoyl, anteiso-C15) | cytosol | 2.3.1.51 | HMPREF0023_RS07130 or HMPREF0023_RS03870 | -
DASYNAI15: anteisopentadecanoyl-phosphatidate cytidylyltransferase | CTP + H+ + 1,2-dianteisopentadecanoyl-sn-glycerol 3-phosphate (12-methyl-tetradecanoyl, anteiso-C15) => CDP-1,2-dianteisopentadecanoylglycerol (12-methyl-tetradecanoyl, anteiso-C15) + Diphosphate | cytosol | 2.7.7.41 | HMPREF0023_RS05860 | -
PGSAAI15: anteisopentadecanoyl-CDPdiacylglycerolsn-glycerol-3-phosphate 3-phosphatidyltransferase | CDP-1,2-dianteisopentadecanoylglycerol (12-methyl-tetradecanoyl, anteiso-C15) + Glycerol 3-phosphate => CMP + H+ + Phosphatidylglycerophosphate (12-methyl-tetradecanoyl, anteiso-C15) | cytosol | 2.7.8.5 | HMPREF0023_RS12580 | -
PGPPAI15: anteisopentadecanoyl-Phosphatidylglycerophosphate phosphohydrolase | H2O + Phosphatidylglycerophosphate (12-methyl-tetradecanoyl, anteiso-C15) => Phosphatidylglycerol (12-methyl-tetradecanoyl, anteiso-C15) + phosphate | cytosol | 3.1.3.27 | HMPREF0023_RS10775 | -
PSSAAI15: anteisopentadecanoyl-CDPdiacylglycerol-serine O-phosphatidyltransferase | CDP-1,2-dianteisopentadecanoylglycerol (12-methyl-tetradecanoyl, anteiso-C15) + L-serine => CMP + H+ + Phosphatidylserine (12-methyl-tetradecanoyl, anteiso-C15) | cytosol | 2.7.8.8 | HMPREF0023_RS13425 | -
PSDAI15: anteisopentadecanoyl-phosphatidylserine decarboxylase | H+ + Phosphatidylserine (12-methyl-tetradecanoyl, anteiso-C15) => CO2 + Phosphatidylethanolamine (12-methyl-tetradecanoyl, anteiso-C15) | cytosol | 4.1.1.65 | HMPREF0023_RS10835 | -
G3PATAI17: anteisoheptadecanoyl-glycerol-3-phosphate O-acyltransferase | fa12coa,Anteiso-C17:0 CoA Anteisoheptadecanoyl-CoA + Glycerol 3-phosphate => 1-anteisoheptadecanoyl-sn-glycerol 3-phosphate (14-methyl-hexadecanoyl, anteiso-C17) + CoA | cytosol | 2.3.1.15 | HMPREF0023_RS03335 | -
ACOAAGPATAI17: anteisoheptadecanoyl-1-acylglycerol-3-phosphate O-acyltransferase | 1-anteisoheptadecanoyl-sn-glycerol 3-phosphate (14-methyl-hexadecanoyl, anteiso-C17) + fa12coa,Anteiso-C17:0 CoA Anteisoheptadecanoyl-CoA => CoA + 1,2-dianteisoheptadecanoyl-sn-glycerol 3-phosphate (14-methyl-hexadecanoyl, anteiso-C17) | cytosol | 2.3.1.51 | HMPREF0023_RS03870 or HMPREF0023_RS07130 | -
DASYNAI17: anteisoheptadecanoyl-phosphatidate cytidylyltransferase | CTP + H+ + 1,2-dianteisoheptadecanoyl-sn-glycerol 3-phosphate (14-methyl-hexadecanoyl, anteiso-C17) => CDP-1,2-dianteisoheptadecanoylglycerol (14-methyl-hexadecanoyl, anteiso-C17) + Diphosphate | cytosol | 2.7.7.41 | HMPREF0023_RS05860 | -
PGSAAI17: anteisoheptadecanoyl-CDPdiacylglycerolsn-glycerol-3-phosphate 3-phosphatidyltransferase | CDP-1,2-dianteisoheptadecanoylglycerol (14-methyl-hexadecanoyl, anteiso-C17) + Glycerol 3-phosphate => CMP + H+ + Phosphatidylglycerophosphate (14-methyl-hexadecanoyl, anteiso-C17) | cytosol | 2.7.8.5 | HMPREF0023_RS12580 | -
PGPPAI17: anteisoheptadecanoyl-Phosphatidylglycerophosphate phosphohydrolase | H2O + Phosphatidylglycerophosphate (14-methyl-hexadecanoyl, anteiso-C17) => Phosphatidylglycerol (14-methyl-hexadecanoyl, anteiso-C17) + phosphate | cytosol | 3.1.3.27 | HMPREF0023_RS10775 | -
PSSAAI17: anteisoheptadecanoyl-CDPdiacylglycerol-serine O-phosphatidyltransferase | CDP-1,2-dianteisoheptadecanoylglycerol (14-methyl-hexadecanoyl, anteiso-C17) + L-serine => CMP + H+ + Phosphatidylserine (14-methyl-hexadecanoyl, anteiso-C17) | cytosol | 2.7.8.8 | HMPREF0023_RS13425 | -
PSDAI17: anteisoheptadecanoyl-phosphatidylserine decarboxylase | H+ + Phosphatidylserine (14-methyl-hexadecanoyl, anteiso-C17) => CO2 + Phosphatidylethanolamine (14-methyl-hexadecanoyl, anteiso-C17) | cytosol | 4.1.1.65 | HMPREF0023_RS10835 | -
G3PATI14: isotetradecanoyl-glycerol-3-phosphate O-acyltransferase | Glycerol 3-phosphate + H+ + fa1coa,Iso-C14:0 CoA Isotetradecanoyl-CoA => 1-isotetradecanoyl-sn-glycerol 3-phosphate (12-methyl-tridecanoyl, iso-C14) + CoA | cytosol | 2.3.1.15 | HMPREF0023_RS03335 | -
ACOAAGPATI14: isotetradecanoyl-1-acylglycerol-3-phosphate O-acyltransferase | 1-isotetradecanoyl-sn-glycerol 3-phosphate (12-methyl-tridecanoyl, iso-C14) + fa1coa,Iso-C14:0 CoA Isotetradecanoyl-CoA => CoA + H+ + 1,2-diisotetradecanoyl-sn-glycerol 3-phosphate (12-methyl-tridecanoyl, iso-C14) | cytosol | 2.3.1.51 | HMPREF0023_RS03870 or HMPREF0023_RS07130 | -